Carbon metabolism - Methylophilus sp. DW102
KEGG pathway medz01200
Organism: Methylophilus sp. DW102 (Prokaryotes > Bacteria > Betaproteobacteria > Methylophilus)
Projected from a reference pathway through KEGG orthologs, so not all of it need apply to this organism.
Only part of this genome's gene assignments is listed here.
Class: Pathway map

[Pentose phosphate pathway (Pentose phosphate cycle) (module M00004, complete in this genome)]
(1) beta-D-Glucose 6-phosphate => D-Glucono-1,5-lactone 6-phosphate. beta-D-Glucose 6-phosphate + NADP+ <=> D-Glucono-1,5-lactone 6-phosphate + NADPH + H+ (R02736, EC 1.1.1.363, 1.1.1.49). Catalysed by glucose-6-phosphate 1-dehydrogenase: zwf (MTDW_17230). Alternatively: beta-D-Glucose 6-phosphate + NAD+ <=> D-Glucono-1,5-lactone 6-phosphate + NADH + H+ (R10907, EC 1.1.1.363). Catalysed by glucose-6-phosphate 1-dehydrogenase: zwf.
(2) D-Glucono-1,5-lactone 6-phosphate => 6-Phospho-D-gluconate. D-Glucono-1,5-lactone 6-phosphate + H2O <=> 6-Phospho-D-gluconate (R02035, EC 3.1.1.31). Catalysed by 6-phosphogluconolactonase: pgl (MTDW_17210).
(3) 6-Phospho-D-gluconate => D-Ribulose 5-phosphate. 6-Phospho-D-gluconate + NADP+ <=> D-Ribulose 5-phosphate + CO2 + NADPH + H+ (R01528, EC 1.1.1.44). Catalysed by 6-phosphogluconate dehydrogenase: gndA (MTDW_02080), gnd (MTDW_17220). Alternatively: 6-Phospho-D-gluconate + NAD+ <=> D-Ribulose 5-phosphate + CO2 + NADH + H+ (R10221, EC 1.1.1.343). Catalysed by 6-phosphogluconate dehydrogenase: gndA, gnd.
(4) D-Ribulose 5-phosphate <=> D-Xylulose 5-phosphate (R01529, EC 5.1.3.1). Catalysed by ribulose-phosphate 3-epimerase: rpe (MTDW_27470).
(5) From the product of step 3: D-Ribulose 5-phosphate <=> D-Ribose 5-phosphate. D-Ribose 5-phosphate <=> D-Ribulose 5-phosphate (R01056, EC 5.3.1.6). Catalysed by ribose 5-phosphate isomerase A: rpiA (MTDW_01620), rpiA (MTDW_10000).
(6) D-Ribose 5-phosphate + D-Xylulose 5-phosphate <=> Sedoheptulose 7-phosphate + D-Glyceraldehyde 3-phosphate. Sedoheptulose 7-phosphate + D-Glyceraldehyde 3-phosphate <=> D-Ribose 5-phosphate + D-Xylulose 5-phosphate (R01641, EC 2.2.1.1). Catalysed by transketolase: tkt (MTDW_04120).
(7) Sedoheptulose 7-phosphate + D-Glyceraldehyde 3-phosphate <=> D-Erythrose 4-phosphate + D-Fructose 6-phosphate (R08575, EC 2.2.1.2). Catalysed by transaldolase: tal (MTDW_15040).
(8) D-Erythrose 4-phosphate + D-Xylulose 5-phosphate <=> D-Fructose 6-phosphate + D-Glyceraldehyde 3-phosphate. D-Fructose 6-phosphate + D-Glyceraldehyde 3-phosphate <=> D-Erythrose 4-phosphate + D-Xylulose 5-phosphate (R01067, EC 2.2.1.1). Catalysed by transketolase: tkt.
(9) D-Fructose 6-phosphate <=> alpha-D-Glucose 6-phosphate. alpha-D-Glucose 6-phosphate <=> D-Fructose 6-phosphate (R13199, EC 5.3.1.9). Catalysed by glucose-6-phosphate isomerase: pgi (MTDW_15490).
(10) alpha-D-Glucose 6-phosphate <=> beta-D-Glucose 6-phosphate (R02739, EC 5.3.1.9). Catalysed by glucose-6-phosphate isomerase: pgi.

[Methylcitrate cycle (module M00982, complete in this genome)]
(1) Oxaloacetate + Propanoyl-CoA <=> 2-Methylcitrate. 2-Methylcitrate + CoA <=> Propanoyl-CoA + Oxaloacetate + H2O (R00931, EC 2.3.3.5). Catalysed by 2-methylcitrate synthase: prpC (MTDW_11140).
(2) 2-Methylcitrate => 2-Methyl-trans-aconitate. Reaction R11263.
(3) 2-Methyl-trans-aconitate => (Z)-But-2-ene-1,2,3-tricarboxylate. Reaction R11264.
* Alternative to steps 2-3: 2-Methylcitrate => (Z)-But-2-ene-1,2,3-tricarboxylate. 2-Methylcitrate <=> (Z)-But-2-ene-1,2,3-tricarboxylate + H2O (R04424, EC 4.2.1.79). Catalysed by 2-methylcitrate dehydratase: MTDW_11130.
(4) (Z)-But-2-ene-1,2,3-tricarboxylate <=> (2S,3R)-3-Hydroxybutane-1,2,3-tricarboxylate. (2S,3R)-3-Hydroxybutane-1,2,3-tricarboxylate <=> (Z)-But-2-ene-1,2,3-tricarboxylate + H2O (R04425, EC 4.2.1.99). Catalysed by aconitate hydratase 2 / 2-methylisocitrate dehydratase: acnB (MTDW_11310).
(5) (2S,3R)-3-Hydroxybutane-1,2,3-tricarboxylate <=> Succinate. (2S,3R)-3-Hydroxybutane-1,2,3-tricarboxylate <=> Pyruvate + Succinate (R00409, EC 4.1.3.30). Catalysed by methylisocitrate lyase: prpB (MTDW_11150).
(6) Succinate <=> Fumarate. Quinone + Succinate <=> Hydroquinone + Fumarate (R02164, EC 1.3.5.1). Catalysed by succinate dehydrogenase flavoprotein subunit: sdhA (MTDW_11230); succinate dehydrogenase iron-sulfur subunit: MTDW_11240; succinate dehydrogenase cytochrome b subunit: sdhC (MTDW_11210); succinate dehydrogenase membrane anchor subunit: sdhD (MTDW_11220).
(7) Fumarate <=> (S)-Malate. (S)-Malate <=> Fumarate + H2O (R01082, EC 4.2.1.2). Catalysed by fumarate hydratase, class I: MTDW_11290.
(8) (S)-Malate => Oxaloacetate. (S)-Malate + Quinone <=> Oxaloacetate + Hydroquinone (R00361, EC 1.1.5.4). Catalysed by malate dehydrogenase (quinone): mqo (MTDW_13230).

[Entner-Doudoroff pathway, glucose-6P => glyceraldehyde-3P + pyruvate (module M00008, complete in this genome)]
(1) beta-D-Glucose 6-phosphate => D-Glucono-1,5-lactone 6-phosphate. Reaction R02736 (zwf), as in step 1 of module M00004.
(2) D-Glucono-1,5-lactone 6-phosphate => 6-Phospho-D-gluconate. Reaction R02035 (pgl), as in step 2 of module M00004.
(3) 6-Phospho-D-gluconate => 2-Dehydro-3-deoxy-6-phospho-D-gluconate. 6-Phospho-D-gluconate <=> 2-Dehydro-3-deoxy-6-phospho-D-gluconate + H2O (R02036, EC 4.2.1.12). Catalysed by phosphogluconate dehydratase: edd (MTDW_09310).
(4) 2-Dehydro-3-deoxy-6-phospho-D-gluconate <=> D-Glyceraldehyde 3-phosphate + Pyruvate (R05605, EC 4.1.2.14). Catalysed by 2-dehydro-3-deoxyphosphogluconate aldolase / (4S)-4-hydroxy-2-oxoglutarate aldolase: eda (MTDW_09320).

[Citrate cycle, first carbon oxidation, oxaloacetate => 2-oxoglutarate (module M00010, complete in this genome)]
(1) Oxaloacetate + Acetyl-CoA <=> Citrate. Citrate + CoA <=> Acetyl-CoA + H2O + Oxaloacetate (R00351, EC 2.3.3.1, 2.3.3.5). Catalysed by citrate synthase: gltA (MTDW_02230); 2-methylcitrate synthase: prpC.
(2) Citrate => Isocitrate. Citrate <=> cis-Aconitate + H2O (R01325, EC 4.2.1.3). Catalysed by aconitate hydratase 2 / 2-methylisocitrate dehydratase: acnB. Then: Isocitrate <=> cis-Aconitate + H2O (R01900, EC 4.2.1.3). Catalysed by aconitate hydratase 2 / 2-methylisocitrate dehydratase: acnB. Alternatively: Citrate <=> Isocitrate (R01324, EC 4.2.1.3). Catalysed by aconitate hydratase 2 / 2-methylisocitrate dehydratase: acnB.
(3) Isocitrate => 2-Oxoglutarate. Isocitrate + NADP+ <=> Oxalosuccinate + NADPH + H+ (R01899, EC 1.1.1.42). Catalysed by isocitrate dehydrogenase: icd (MTDW_09230). Then: Oxalosuccinate <=> 2-Oxoglutarate + CO2 (R00268, EC 1.1.1.42). Catalysed by isocitrate dehydrogenase: icd. Alternatively: Isocitrate + NADP+ <=> 2-Oxoglutarate + CO2 + NADPH + H+ (R00267, EC 1.1.1.42). Catalysed by isocitrate dehydrogenase: icd.

[Pentose phosphate pathway, archaea, fructose-6P => ribose-5P (module M00580, complete in this genome)]
(1) D-Fructose 6-phosphate <=> D-arabino-Hex-3-ulose 6-phosphate. D-arabino-Hex-3-ulose 6-phosphate <=> D-Fructose 6-phosphate (R05339, EC 5.3.1.27). Catalysed by 6-phospho-3-hexuloisomerase: MTDW_15020.
(2) D-arabino-Hex-3-ulose 6-phosphate <=> D-Ribulose 5-phosphate. D-Ribulose 5-phosphate + Formaldehyde <=> D-arabino-Hex-3-ulose 6-phosphate (R05338, EC 4.1.2.43). Catalysed by 3-hexulose-6-phosphate synthase: hxlA (MTDW_15030), hxlA (MTDW_24310).
(3) D-Ribulose 5-phosphate <=> D-Ribose 5-phosphate. Reaction R01056 (rpiA), as in step 5 of module M00004.

[Cysteine biosynthesis, serine => cysteine (module M00021, complete in this genome)]
(1) L-Serine => O-Acetyl-L-serine. L-Serine + Acetyl-CoA <=> O-Acetyl-L-serine + CoA (R00586, EC 2.3.1.30). Catalysed by serine O-acetyltransferase: cysE (MTDW_10810).
(2) O-Acetyl-L-serine + Hydrogen sulfide => L-Cysteine. O-Acetyl-L-serine + Hydrogen sulfide <=> L-Cysteine + Acetate (R00897, EC 2.5.1.47). Catalysed by cysteine synthase: cysK (MTDW_10430).

[Reductive pentose phosphate cycle (Calvin cycle) (module M00165, partly present)]
(1) CO2 + D-Ribulose 1,5-bisphosphate => 3-Phospho-D-glycerate. Reaction R00024.
(2) 3-Phospho-D-glycerate <=> 3-Phospho-D-glyceroyl phosphate. ATP + 3-Phospho-D-glycerate <=> ADP + 3-Phospho-D-glyceroyl phosphate (R01512, EC 2.7.2.3). Catalysed by phosphoglycerate kinase: MTDW_22800.
(3) 3-Phospho-D-glyceroyl phosphate <=> D-Glyceraldehyde 3-phosphate. D-Glyceraldehyde 3-phosphate + Orthophosphate + NAD+ <=> 3-Phospho-D-glyceroyl phosphate + NADH + H+ (R01061, EC 1.2.1.12). Catalysed by glyceraldehyde 3-phosphate dehydrogenase (phosphorylating): gap (MTDW_22780), gap (MTDW_22810).
(4) D-Glyceraldehyde 3-phosphate <=> Glycerone phosphate (R01015, EC 5.3.1.1). Catalysed by triosephosphate isomerase (TIM): tpiA (MTDW_06350), tpiA (MTDW_06620), tpiA (MTDW_18560).
(5) D-Glyceraldehyde 3-phosphate + Glycerone phosphate <=> D-Fructose 1,6-bisphosphate. D-Fructose 1,6-bisphosphate <=> Glycerone phosphate + D-Glyceraldehyde 3-phosphate (R01068, EC 4.1.2.13). Catalysed by fructose-bisphosphate aldolase, class II: fba (MTDW_06610).
(6) D-Fructose 1,6-bisphosphate => D-Fructose 6-phosphate. D-Fructose 1,6-bisphosphate + H2O <=> D-Fructose 6-phosphate + Orthophosphate (R00762, EC 3.1.3.11). Catalysed by fructose-1,6-bisphosphatase I: MTDW_06600.
(7) D-Fructose 6-phosphate + D-Glyceraldehyde 3-phosphate <=> D-Erythrose 4-phosphate + D-Xylulose 5-phosphate. Reaction R01067 (tkt), as in step 8 of module M00004.
(8) D-Erythrose 4-phosphate + Glycerone phosphate => Sedoheptulose 1,7-bisphosphate. Sedoheptulose 1,7-bisphosphate <=> Glycerone phosphate + D-Erythrose 4-phosphate (R01829, EC 4.1.2.13). Catalysed by fructose-bisphosphate aldolase, class II: fba.
(9) From the product of step 7: D-Erythrose 4-phosphate + D-Fructose 6-phosphate <=> Sedoheptulose 7-phosphate + D-Glyceraldehyde 3-phosphate. Reaction R08575 (tal), as in step 7 of module M00004.
(10) From the product of step 8: Sedoheptulose 1,7-bisphosphate => Sedoheptulose 7-phosphate. Reaction R01845.
(11) Sedoheptulose 7-phosphate + D-Glyceraldehyde 3-phosphate <=> D-Ribose 5-phosphate + D-Xylulose 5-phosphate. Reaction R01641 (tkt), as in step 6 of module M00004.
(12) D-Ribose 5-phosphate <=> D-Ribulose 5-phosphate. Reaction R01056 (rpiA), as in step 5 of module M00004.
(13) From the product of step 11: D-Xylulose 5-phosphate <=> D-Ribulose 5-phosphate. Reaction R01529 (rpe), as in step 4 of module M00004.
(14) D-Ribulose 5-phosphate => D-Ribulose 1,5-bisphosphate. Reaction R01523.

[Glycolysis (Embden-Meyerhof pathway), glucose => pyruvate (module M00001, partly present)]
(1) alpha-D-Glucose => alpha-D-Glucose 6-phosphate. ATP + alpha-D-Glucose <=> ADP + alpha-D-Glucose 6-phosphate (R01786, EC 2.7.1.2). Catalysed by glucokinase: MTDW_15440.
(2) alpha-D-Glucose 6-phosphate <=> D-Fructose 6-phosphate. Reaction R13199 (pgi), as in step 9 of module M00004.
(3) D-Fructose 6-phosphate => D-Fructose 1,6-bisphosphate. Reaction R00756 or R05805.
(4) D-Fructose 1,6-bisphosphate <=> Glycerone phosphate + D-Glyceraldehyde 3-phosphate. Reaction R01068 (fba), as in step 5 of module M00165.
(5) Glycerone phosphate <=> D-Glyceraldehyde 3-phosphate. Reaction R01015 (tpiA), as in step 4 of module M00165.
(6) D-Glyceraldehyde 3-phosphate <=> 3-Phospho-D-glyceroyl phosphate. Reaction R01061 (gap), as in step 3 of module M00165.
(7) 3-Phospho-D-glyceroyl phosphate <=> 3-Phospho-D-glycerate. Reaction R01512 (MTDW_22800), as in step 2 of module M00165.
(8) 3-Phospho-D-glycerate <=> 2-Phospho-D-glycerate. 2-Phospho-D-glycerate <=> 3-Phospho-D-glycerate (R01518, EC 5.4.2.12). Catalysed by 2,3-bisphosphoglycerate-independent phosphoglycerate mutase: gpmI (MTDW_21940).
(9) 2-Phospho-D-glycerate <=> Phosphoenolpyruvate. 2-Phospho-D-glycerate <=> Phosphoenolpyruvate + H2O (R00658, EC 4.2.1.11). Catalysed by enolase 1/2/3: eno (MTDW_16480).
(10) Phosphoenolpyruvate => Pyruvate. Reaction R00200.

[Serine biosynthesis, glycerate-3P => serine (module M00020, partly present)]
(1) 3-Phospho-D-glycerate => 3-Phosphonooxypyruvate. Reaction R01513.
(2) 3-Phosphonooxypyruvate => O-Phospho-L-serine. O-Phospho-L-serine + 2-Oxoglutarate <=> 3-Phosphonooxypyruvate + L-Glutamate (R04173, EC 2.6.1.52). Catalysed by phosphoserine aminotransferase: serC (MTDW_13500).
(3) O-Phospho-L-serine => L-Serine. O-Phospho-L-serine + H2O <=> L-Serine + Orthophosphate (R00582, EC 3.1.3.3). Catalysed by phosphoserine phosphatase: serB (MTDW_20060).

[C4-dicarboxylic acid cycle, NADP - malic enzyme type (module M00172, partly present)]
(1) Phosphoenolpyruvate => Oxaloacetate. Orthophosphate + Oxaloacetate <=> H2O + Phosphoenolpyruvate + CO2 (R00345, EC 4.1.1.31). Catalysed by phosphoenolpyruvate carboxylase: ppc (MTDW_20250).
(2) Oxaloacetate <=> (S)-Malate. Reaction R00343.
(3) (S)-Malate <=> Pyruvate + CO2. (S)-Malate + NADP+ <=> Pyruvate + CO2 + NADPH + H+ (R00216, EC 1.1.1.40). Catalysed by malate dehydrogenase (oxaloacetate-decarboxylating)(NADP+): MTDW_11200.
(4) Pyruvate => Phosphoenolpyruvate. Reaction R00206.

[Further reactions]
* Acetyl-CoA => Malonyl-CoA. ATP + Acetyl-CoA + HCO3- <=> ADP + Orthophosphate + Malonyl-CoA (R00742, EC 6.4.1.2). Catalysed by acetyl-CoA carboxylase, biotin carboxylase subunit: accC (MTDW_00960); acetyl-CoA carboxylase carboxyl transferase subunit beta: accD (MTDW_13430); acetyl-CoA carboxylase biotin carboxyl carrier protein: accB (MTDW_00950).
* L-erythro-3-Methylmalyl-CoA <=> 2-Methylfumaryl-CoA. L-erythro-3-Methylmalyl-CoA <=> 2-Methylfumaryl-CoA + H2O (R05076, EC 4.2.1.148). Catalysed by 2-methylfumaryl-CoA hydratase: MTDW_11170.
* Succinate <=> Succinyl-CoA. ATP + Succinate + CoA <=> ADP + Orthophosphate + Succinyl-CoA (R00405, EC 6.2.1.5). Catalysed by succinyl-CoA synthetase alpha subunit: sucD (MTDW_20090); succinyl-CoA synthetase beta subunit: sucC (MTDW_20080).
* Pyruvate => Oxaloacetate. ATP + Pyruvate + HCO3- <=> ADP + Orthophosphate + Oxaloacetate (R00344, EC 6.4.1.1). Catalysed by pyruvate carboxylase subunit A: MTDW_15310; pyruvate carboxylase subunit B: oadA (MTDW_15320).
* Hydrogen peroxide => Oxygen. 2 Hydrogen peroxide <=> Oxygen + 2 H2O (R00009, EC 1.11.1.6). Catalysed by catalase: MTDW_00590.
* Glycine => L-Serine. 5,10-Methylenetetrahydrofolate + Glycine + H2O <=> Tetrahydrofolate + L-Serine (R00945, EC 2.1.2.1). Catalysed by glycine hydroxymethyltransferase: MTDW_07550.
* Glycine => Ammonia. Glycine + Tetrahydrofolate + NAD+ <=> 5,10-Methylenetetrahydrofolate + Ammonia + CO2 + NADH + H+ (R01221, EC 1.4.1.27). Catalysed by dihydrolipoyl dehydrogenase: lpdA (MTDW_09750); glycine cleavage system H protein: gcvH (MTDW_02790).
* CO2 <=> Formylmethanofuran. Formylmethanofuran + 2 Oxidized ferredoxin + H2O <=> Methanofuran + 2 Reduced ferredoxin + CO2 + 2 H+ (R03015, EC 1.2.7.12). Catalysed by formylmethanofuran dehydrogenase subunit A: MTDW_16000; formylmethanofuran dehydrogenase subunit C: MTDW_15980.
* Formylmethanofuran => 5-Formyl-5,6,7,8-tetrahydromethanopterin. Formylmethanofuran + 5,6,7,8-Tetrahydromethanopterin <=> Methanofuran + 5-Formyl-5,6,7,8-tetrahydromethanopterin (R03390, EC 2.3.1.101). Catalysed by formylmethanofuran--tetrahydromethanopterin N-formyltransferase: fhcD (MTDW_15990).
* 5-Formyl-5,6,7,8-tetrahydromethanopterin <=> 5,10-Methenyltetrahydromethanopterin. 5,10-Methenyltetrahydromethanopterin + H2O <=> 5-Formyl-5,6,7,8-tetrahydromethanopterin + H+ (R03464, EC 3.5.4.27). Catalysed by methenyltetrahydromethanopterin cyclohydrolase: mch (MTDW_13650).
* Acetate => Acetyl-CoA. ATP + Acetate + CoA <=> AMP + Diphosphate + Acetyl-CoA (R00235, EC 6.2.1.1). Catalysed by acetyl-CoA synthetase: acs (MTDW_17940).
* Formate + Tetrahydrofolate => 10-Formyltetrahydrofolate. Tetrahydrofolate + Formate + ATP <=> ADP + Orthophosphate + 10-Formyltetrahydrofolate (R00943, EC 6.3.4.3). Catalysed by formate--tetrahydrofolate ligase: MTDW_17640.
* 10-Formyltetrahydrofolate => 5,10-Methenyltetrahydrofolate. 5,10-Methenyltetrahydrofolate + H2O <=> 10-Formyltetrahydrofolate + H+ (R01655, EC 3.5.4.9). Catalysed by methylenetetrahydrofolate dehydrogenase (NADP+) / methenyltetrahydrofolate cyclohydrolase: folD (MTDW_27000).
* 5,10-Methenyltetrahydrofolate => 5,10-Methylenetetrahydrofolate. 5,10-Methylenetetrahydrofolate + NADP+ <=> 5,10-Methenyltetrahydrofolate + NADPH (R01220, EC 1.5.1.5). Catalysed by methylenetetrahydrofolate dehydrogenase (NADP+) / methenyltetrahydrofolate cyclohydrolase: folD.
* 5,10-Methylenetetrahydrofolate => 5-Methyltetrahydrofolate. 5-Methyltetrahydrofolate + NAD+ <=> 5,10-Methylenetetrahydrofolate + NADH + H+ (R07168, EC 1.5.1.54). Catalysed by methylenetetrahydrofolate reductase (NADH): metF (MTDW_24960).
* Dihydrolipoylprotein => Lipoylprotein. Dihydrolipoylprotein + NAD+ <=> Lipoylprotein + NADH + H+ (R03815, EC 1.8.1.4). Catalysed by dihydrolipoyl dehydrogenase: lpdA.
* Methanol => Formaldehyde. Methanol + 2 Ferricytochrome cL <=> Formaldehyde + 2 Ferrocytochrome cL + 2 H+ (R01146, EC 1.1.2.7). Catalysed by methanol dehydrogenase (cytochrome c) subunit 1: MTDW_07220; methanol dehydrogenase (cytochrome c) subunit 2: MTDW_07250.
* D-Ribose 5-phosphate <=> 5-Phospho-alpha-D-ribose 1-diphosphate. ATP + D-Ribose 5-phosphate <=> AMP + 5-Phospho-alpha-D-ribose 1-diphosphate (R01049, EC 2.7.6.1). Catalysed by ribose-phosphate pyrophosphokinase: MTDW_20920.
* Pyruvate => Acetyl-CoA. Pyruvate + CoA + NAD+ <=> Acetyl-CoA + CO2 + NADH + H+ (R00209, EC 1.2.1.104). Catalysed by pyruvate dehydrogenase E1 component: aceE (MTDW_09840); dihydrolipoyl dehydrogenase: lpdA; pyruvate dehydrogenase E2 component (dihydrolipoyllysine-residue acetyltransferase): aceF (MTDW_09830).
* 2-Oxoglutarate => Succinyl-CoA. 2-Oxoglutarate + CoA + NAD+ <=> Succinyl-CoA + CO2 + NADH + H+ (R08549, EC 1.2.1.105). Catalysed by dihydrolipoyl dehydrogenase: lpdA.
* alpha-D-Glucose 6-phosphate <=> beta-D-Fructose 6-phosphate (R02740, EC 5.3.1.9). Catalysed by glucose-6-phosphate isomerase: pgi.
* L-Serine => Ammonia + Pyruvate. L-Serine <=> Pyruvate + Ammonia (R00220, EC 4.3.1.19). Catalysed by threonine dehydratase: ilvA (MTDW_01630).
* Formylmethanofuran => Formate. Formylmethanofuran + H2O <=> Formate + Methanofuran (R08060, EC 1.2.7.12). Catalysed by formylmethanofuran dehydrogenase subunit A: MTDW_16000; formylmethanofuran dehydrogenase subunit C: MTDW_15980.
* Formate => CO2. Formate + NAD+ <=> H+ + CO2 + NADH (R00519, EC 1.17.1.9). Catalysed by formate dehydrogenase major subunit: fdhF (MTDW_03490); formate dehydrogenase iron-sulfur subunit: MTDW_03480; formate dehydrogenase subunit gamma: MTDW_03470.
* 5,10-Methylenetetrahydromethanopterin => 5,10-Methenyltetrahydromethanopterin. 5,10-Methylenetetrahydromethanopterin + NADP+ <=> 5,10-Methenyltetrahydromethanopterin + NADPH (R08059, EC 1.5.1.-). Catalysed by methylene-tetrahydromethanopterin dehydrogenase: MTDW_13630.
* Formaldehyde => 5,10-Methylenetetrahydromethanopterin. 5,6,7,8-Tetrahydromethanopterin + Formaldehyde <=> 5,10-Methylenetetrahydromethanopterin + H2O (R08058, EC 4.2.1.147). Catalysed by 5,6,7,8-tetrahydromethanopterin hydro-lyase: fae (MTDW_04110), fae (MTDW_14330), fae (MTDW_24830).
* Formamide => Formate + Ammonia. Formamide + H2O <=> Formate + Ammonia (R00524, EC 3.5.1.49). Catalysed by formamidase: MTDW_20700.

[Modules complete in this genome]
* Cysteine biosynthesis, serine => cysteine (M00021)
* Citrate cycle, first carbon oxidation, oxaloacetate => 2-oxoglutarate (M00010)
* Pentose phosphate pathway (Pentose phosphate cycle) (M00004)
* PRPP biosynthesis, ribose-5P => PRPP (M00005)
* Pentose phosphate pathway, oxidative phase, glucose-6P => ribulose-5P (M00006)
* Pentose phosphate pathway, non-oxidative phase, fructose-6P => ribose-5P (M00007)
* Entner-Doudoroff pathway, glucose-6P => glyceraldehyde-3P + pyruvate (M00008)
* Pentose phosphate pathway, archaea, fructose-6P => ribose-5P (M00580)
* Pyruvate oxidation, pyruvate => acetyl-CoA (M00307)
* Methylcitrate cycle (M00982)
